B_longum_NCC2705 (cumbof/muODE): TCA cycle VII (acetate-producers)
Organism: an organism or community that the file does not name
27 reactions and 6 genes.

1. (S)-Malate:oxygen oxidoreductase (rxn00264_c0), EC 1.1.5.4
   O2 + L-Malate → H2O2 + Oxaloacetate  (cytosol)

2. acetyl-CoA:oxaloacetate C-acetyltransferase (thioester-hydrolysing) (rxn00256_c0), EC 2.3.3.3, 2.3.3.16, 2.3.3.1
   H2O + Acetyl-CoA + Oxaloacetate → H+ + CoA + Citrate  (cytosol)
   Genes: NC_004307_2_1752

3. citrate hydroxymutase (rxn00973_c0), EC 4.2.1.3
   Citrate ⇌ Isocitrate  (cytosol)
   Genes: NC_004307_2_240

4. Isocitrate:NADP+ oxidoreductase (decarboxylating) (rxn00198_c0), EC 1.1.1.42
   NADP + Isocitrate → CO2 + NADPH + 2-Oxoglutarate  (cytosol)
   Genes: NC_004307_2_358

5. Isocitrate:NADP+ oxidoreductase (decarboxylating) (rxn01387_c0), EC 1.1.1.42
   NADP + Isocitrate ⇌ H+ + NADPH + Oxalosuccinate  (cytosol)
   Genes: NC_004307_2_358

6. oxalosuccinate carboxy-lyase (2-oxoglutarate-forming) (rxn00199_c0), EC 1.1.1.42
   H+ + Oxalosuccinate → CO2 + 2-Oxoglutarate  (cytosol)
   Genes: NC_004307_2_358

7. Isocitrate:NADP+ oxidoreductase (rxn15278_c0), EC 1.1.1.42
   NADP + D-threo-Isocitric acid ⇌ H+ + NADPH + Oxalosuccinate  (cytosol)
   Genes: NC_004307_2_358

8. Isocitrate:NADP+ oxidoreductase (rxn15279_c0), EC 1.1.1.42
   NADP + D-erythro-Isocitric acid ⇌ H+ + NADPH + Oxalosuccinate  (cytosol)
   Genes: NC_004307_2_358

9. isocitrate hydro-lyase (cis-aconitate-forming) (rxn01388_c0), EC 4.2.1.3
   Isocitrate ⇌ H2O + cis-Aconitate  (cytosol)
   Genes: NC_004307_2_240

10. citrate hydro-lyase (cis-aconitate-forming) (rxn00974_c0), EC 4.2.1.3
   Citrate ⇌ H2O + cis-Aconitate  (cytosol)
   Genes: NC_004307_2_240

11. isocitrate hydro-lyase (cis-aconitate-forming) (rxn15280_c0), EC 4.2.1.3
   D-threo-Isocitric acid ⇌ H2O + cis-Aconitate  (cytosol)
   Genes: NC_004307_2_240

12. isocitrate hydro-lyase (cis-aconitate-forming) (rxn15281_c0), EC 4.2.1.3
   D-erythro-Isocitric acid ⇌ H2O + cis-Aconitate  (cytosol)
   Genes: NC_004307_2_240

13. citrate hydroxymutase (rxn15171_c0), EC 4.2.1.3
   Citrate ⇌ D-threo-Isocitric acid  (cytosol)
   Genes: NC_004307_2_240

14. Isocitrate:NADP+ oxidoreductase (decarboxylating) (rxn15022_c0), EC 1.1.1.42
   NADP + D-threo-Isocitric acid → CO2 + NADPH + 2-Oxoglutarate  (cytosol)
   Genes: NC_004307_2_358

15. citrate hydroxymutase (rxn15172_c0), EC 4.2.1.3
   Citrate ⇌ D-erythro-Isocitric acid  (cytosol)
   Genes: NC_004307_2_240

16. Isocitrate:NADP+ oxidoreductase (decarboxylating) (rxn15023_c0), EC 1.1.1.42
   NADP + D-erythro-Isocitric acid → CO2 + NADPH + 2-Oxoglutarate  (cytosol)
   Genes: NC_004307_2_358

17. (S)-malate hydro-lyase (fumarate-forming) (rxn00799_c0), EC 4.2.1.2
   L-Malate ⇌ H2O + Fumarate  (cytosol)
   Genes: NC_004307_2_1061

18. fumarate reductase (rxn08527_c0), EC 1.3.5.1
   Fumarate + Menaquinol 8 → Succinate + Menaquinone 8  (cytosol)
   Genes: NC_004307_2_220 or NC_004307_2_630

19. fumarate reductase complex (i.e. FRD, involved in anaerobic respiration, repressed in aerobic respiration) (rxn09272_c0), EC 1.3.5.1
   Succinate + Ubiquinone-8 → Fumarate + Ubiquinol-8  (cytosol)
   Genes: NC_004307_2_220 or NC_004307_2_630

20. fumarate reductase (rxn08528_c0), EC 1.3.5.1
   Fumarate + 2-Demethylmenaquinol 8 → Succinate + 2-Demethylmenaquinone 8  (cytosol)
   Genes: NC_004307_2_220 or NC_004307_2_630

21. Succinic dehydrogenase (rxn09417_c0), EC 1.3.5.1
   Succinate + Ubiquinone-6 → Fumarate + Ubiquinol-6  (cytosol)
   Genes: NC_004307_2_220 or NC_004307_2_630

22. fumarate reductase (rxn10619_c0), EC 1.3.5.1
   Fumarate + Menaquinol6 → Succinate + Menaquinone6  (cytosol)
   Genes: NC_004307_2_220 or NC_004307_2_630

23. succinate dehydrogenase (menaquinol 7:0 proton) (rxn13706_c0), EC 1.3.5.1
   Fumarate [cytosol] + mql7 [extracellular space] ⇌ Succinate [cytosol] + Menaquinone 7 [extracellular space]
   Genes: NC_004307_2_220 or NC_004307_2_630

24. MDH4 (rxn10985_c0), EC 1.1.5.4
   L-Malate + Menaquinone6 → Oxaloacetate + Menaquinol6  (cytosol)

25. succinate dehydrogenase (methylmenaquinol 7: 0proton) (rxn13707_c0), EC 1.3.5.1
   Fumarate [cytosol] + methymenaquinol 7 [extracellular space] → Succinate [cytosol] + methylmenaquinone 7 [extracellular space]
   Genes: NC_004307_2_220 or NC_004307_2_630

26. Malate dehydrogenase (menaquinone 8 as acceptor) (rxn08901_c0), EC 1.1.5.4
   L-Malate + Menaquinone 8 → Oxaloacetate + Menaquinol 8  (cytosol)

27. FAD-dependent malate dehydrogenase (rxn08900_c0), EC 1.1.5.4
   L-Malate + Ubiquinone-8 → Oxaloacetate + Ubiquinol-8  (cytosol)

Genes: NC_004307_2_358, NC_004307_2_1752, NC_004307_2_1061, NC_004307_2_240, NC_004307_2_220, NC_004307_2_630